# De Novo Triacylglycerol Biosynthesis TG(i-24:0/a-15:0/8:0) (SMP0042868, PW043772)

Organism: Homo sapiens
Category: Metabolic

## Summary
A triglyceride (TG, triacylglycerol, TAG, or triacylglyceride) is an ester derived from glycerol and three fatty acids. Triglycerides are the main constituents of body fat in humans and other animals, as well as vegetable fat. They are also present in the blood to enable the bidirectional transference of adipose fat and blood glucose from the liver, and are a major component of human skin oils. (Wikipedia) De novo biosynthesis of triglycerides is also known as the phosphatidic acid pathway, and it is mainly associated with the liver and adipose tissue. All membrane-localized enzymes are coloured dark green in the image. First, dihydroxyacetone phosphate (or glycerone phosphate) from glycolysis is used by the cytosolic enzyme glycerol-3-phosphate dehydrogenase [NAD(+)] to synthesize sn-glycerol 3-phosphate. Second, the mitochondrial outer membrane enzyme glycerol-3-phosphate acyltransferase esterifies an acyl-group to the sn-1 position of sn-glycerol 3-phosphate to form 1-acyl-sn-glycerol 3-phosphate (lysophosphatidic acid or LPA). The next three steps are localized to the endoplasmic reticulum membrane. The enzyme 1-acyl-sn-glycerol-3-phosphate acyltransferase converts LPA into phosphatidic acid (1,2-diacyl-sn-glycerol 3-phosphate) by esterifying an acyl-group to the sn-2 position of the glycerol backbone. Next, magnesium-dependent phosphatidate phosphatase catalyzes the conversion of phosphatidic acid into diacylglycerol. Last, the enzyme diacylglycerol O-acyltransferase synthesizes triacylglycerol from diacylglycerol and a fatty acyl-CoA.

## Steps
1. NADH + Dihydroxyacetone phosphate + Hydrogen Ion => NAD + Glycerol 3-phosphate; enzyme: Glycerol-3-phosphate dehydrogenase [NAD(+)], cytoplasmic (GPD1)
2. Isotetracosanoyl-CoA + Glycerol 3-phosphate => Coenzyme A + LPA(i-24:0/0:0); enzyme: Glycerol-3-phosphate acyltransferase 1, mitochondrial (GPAM)
3. Anteisopentadecanoyl-CoA + LPA(i-24:0/0:0) => Coenzyme A + PA(i-24:0/a-15:0); enzyme: 1-acyl-sn-glycerol-3-phosphate acyltransferase alpha (AGPAT1)
4. PA(i-24:0/a-15:0) + Water => DG(i-24:0/a-15:0/0:0) + Phosphate; enzyme: Phosphatidate phosphatase LPIN1 (LPIN1)
5. DG(i-24:0/a-15:0/0:0) + Octanoyl-CoA => Coenzyme A + TG(i-24:0/a-15:0/8:0); enzyme: Diacylglycerol O-acyltransferase 1 (DGAT1)

## Linked pathways
Glycolysis via Dihydroxyacetone phosphate

## Proteins
Glycerol-3-phosphate acyltransferase 1, mitochondrial (GPAM, Q9HCL2); Glycerol-3-phosphate dehydrogenase [NAD(+)], cytoplasmic (GPD1, P21695); 1-acyl-sn-glycerol-3-phosphate acyltransferase alpha (AGPAT1, Q99943); Diacylglycerol O-acyltransferase 1 (DGAT1, O75907); Phosphatidate phosphatase LPIN1 (LPIN1, Q14693)

## Metabolites
Anteisopentadecanoyl-CoA; Coenzyme A; DG(i-24:0/a-15:0/0:0); Dihydroxyacetone phosphate; Glycerol 3-phosphate; Hydrogen Ion; Isotetracosanoyl-CoA; LPA(i-24:0/0:0); NAD; NADH; Octanoyl-CoA; PA(i-24:0/a-15:0); Phosphate; TG(i-24:0/a-15:0/8:0); Water

## References
PMID 18238778, PMID 21873652, PMID 16214399, PMID 8944226, PMID 24549054, PMID 7772607, PMID 14702039, PMID 17974005